One subsystem of 1262769.0 (lanl/friendlyNets), a genome-scale metabolic model of Clostridium sp. CAG:1013: 10 reactions and 3 genes.
The model file names no subsystems; reactions are grouped by the subsystem or pathway that their identifiers have in BiGG, VMH, KEGG or MetaCyc, so a group may be only a fragment of its pathway.

- 2-Oxoglutarate + L-Tyrosine <-> L-Glutamate + p-hydroxyphenylpyruvate in the cytosol. L-Tyrosine:2-oxoglutarate aminotransferase (EC 2.6.1.1, 2.6.1.5, 2.6.1.57), encoded by CCX37064.1 or CCX38228.1 or CCX37346.1.
- 4-Hydroxybenzoate + Farnesylfarnesylgeraniol -> 3-Octaprenyl-4-hydroxybenzoate + PPi + H+ in the cytosol. all-trans-octaprenyl-diphosphate:4-hydroxybenzoate 3-octaprenyltransferase (EC 2.5.1.-, 2.5.1.39), no gene assigned.
- Chorismate -> Isochorismate in the cytosol. Chorismate hydroxymutase (EC 5.4.4.2, 5.4.99.6), no gene assigned.
- Isochorismate + 2-Oxoglutarate + H+ -> CO2 + 2-Succinyl-5-enolpyruvyl-6-hydroxy-3-cyclohexene-1-carboxylate in the cytosol. 2-succinyl-5-enolpyruvyl-6-hydroxy-3-cyclohexene-1-carboxylate synthase (EC 2.2.1.9), no gene assigned.
- 2-Succinyl-5-enolpyruvyl-6-hydroxy-3-cyclohexene-1-carboxylate -> SHCHC + Pyruvate in the cytosol. 2-succinyl-6-hydroxy-2,4-cyclohexadiene-1-carboxylate synthase (EC 4.2.99.20), no gene assigned.
- SHCHC -> H2O + Succinylbenzoate in the cytosol. (1R,6R)-6-hydroxy-2-succinylcyclohexa-2,4-diene-1-carboxylate hydrolyase (2-succinylbenzoate-forming) (EC 4.2.1.113), no gene assigned.
- Succinylbenzoate + ATP + CoA -> PPi + AMP + H+ + Succinylbenzoyl-CoA in the cytosol. O-Succinylbenzoate:CoA ligase (AMP-forming) (EC 6.2.1.26), no gene assigned.
- 2-Octaprenyl-6-methoxyphenol + NADPH + O2 -> H2O + NADP + H+ + 2-Octaprenyl-6-methoxy-1,4-benzoquinone in the cytosol. rxn03396 (EC 1.14.13.-), no gene assigned.
- 2-Octaprenyl-6-methoxy-1,4-benzoquinone + S-Adenosyl-L-methionine -> 2-Octaprenyl-3-methyl-6-methoxy-1,4-benzoquinone + S-Adenosyl-homocysteine + H+ in the cytosol. rxn03397_c0 (EC 2.1.1.201), no gene assigned.
- NADPH + O2 + H+ + 2-Octaprenyl-3-methyl-6-methoxy-1,4-benzoquinone -> 2-Octaprenyl-3-methyl-5-hydroxy-6-methoxy-1,4-benzoquinone + H2O + NADP in the cytosol. 2-Octaprenyl-3-methyl-6-methoxy-1,4-benzoquinone ,NADPH2:oxygen oxidoreductase (EC 1.14.13.-), no gene assigned.

Subsystem: Ubiquinone and other terpenoid-quinone biosynthesis